Path2Models BMID000000140440: Selenocompound metabolism
Organism: Helicobacter pylori (strain PeCan4)
6 reactions and 6 genes.
The model assigns no subsystems; reactions are grouped by the KEGG pathway of their KEGG reaction, so a group may be only a fragment of its pathway. Arrows are two-way because the pipeline did not curate directions.

reaction | equation | compartment | EC | gene rule | PMID
Hydrogen selenide:NADP+ oxidoreductase | 2 H(+) + 3 H2O + 3 NADP(+) + hydrogen selenide <=> 5 H(+) + selenous acid + 3 NADPH | intracellular | 1.8.1.2, 1.8.1.9 | HPPC_04175 or HPPC_05670 | -
Selenomethionine:tRNAMet ligase (AMP-forming) | diphosphate(3-) + AMP + Sem-tRNA(Met) <=> L-selenomethionine + ATP + tRNA(Met) | intracellular | 6.1.1.10 | HPPC_05035 | -
selenophosphate:L-seryl-tRNASec selenium transferase | H(+) + phosphate + L-selenocysteinyl-tRNA(Sec) <=> selenophosphate + L-seryl-tRNA(Sec) | intracellular | 2.9.1.1 | HPPC_07425 or MetaCyc_GH9T_1469_MONOMER | -
ATP:selenide, water phosphotransferase | H2O + ATP + hydrogen selenide <=> H(+) + selenophosphate + AMP + phosphate | intracellular | 2.7.9.3 | - | -
Selenocystathionine L-homocysteine-lyase (deaminating) | 2 H(+) + NH4(+) + pyruvate + selenohomocysteine <=> 2 H(+) + L-selenocystathionine + H2O | intracellular | 4.4.1.8 | HPPC_00540 | -
methaneselenol:NADP+ oxidoreductase | 2 H2O + 2 NADP(+) + methylselenol <=> 2 H(+) + Methylselenic acid + 2 NADPH | intracellular | 1.8.1.9 | HPPC_04175 or HPPC_05670 | -

Genes: HPPC_04175, HPPC_05670, HPPC_05035, HPPC_07425, MetaCyc_GH9T_1469_MONOMER, HPPC_00540